GCA_009680455.1 (dienerlab/2026_strain_course): adenine and adenosine salvage II
Organism: an organism or community that the file does not name
4 reactions and 1 gene.

1. AMP:diphosphate phospho-D-ribosyltransferase (rxn00139_c0), EC 2.4.2.7
   PRPP + Adenine => PPi + H+ + AMP  (cytosol)
   Genes: WKRD01000005_1_104

2. GMP:diphosphate 5-phospho-alpha-D-ribosyltransferase (rxn00915_c0), EC 2.4.2.7
   PRPP + Guanine => PPi + H+ + GMP  (cytosol)
   Genes: WKRD01000005_1_104

3. 1-(5'-Phosphoribosyl)-5-amino-4-imidazolecarboxamide:pyrophosphate phosphoribosyltransferase (rxn03039_c0), EC 2.4.2.7
   PRPP + 5-Amino-4-imidazolecarboxyamide => PPi + H+ + AICAR  (cytosol)
   Genes: WKRD01000005_1_104

4. adenine phosphoribosyltransferase (rxn12778_c0), EC 2.4.2.7
   PPi + H+ + AICAR <=> PRPP + C04051  (cytosol)
   Genes: WKRD01000005_1_104